Organism: Rattus norvegicus
Category: Metabolic

Description
A triglyceride (TG, triacylglycerol, TAG, or triacylglyceride) is an ester derived from glycerol and three fatty acids. Triglycerides are the main constituents of body fat in humans and other animals, as well as vegetable fat. They are also present in the blood to enable the bidirectional transference of adipose fat and blood glucose from the liver, and are a major component of human skin oils (Wikipedia). De novo biosynthesis of triglycerides is also known as the phosphatidic acid pathway, and it is mainly associated with the liver and adipose tissue. All membrane-localized enzymes are coloured dark green in the image. First, dihydroxyacetone phosphate (or glycerone phosphate) from glycolysis is used by the cytosolic enzyme glycerol-3-phosphate dehydrogenase [NAD(+)] to synthesize sn-glycerol 3-phosphate. Second, the mitochondrial outer membrane enzyme glycerol-3-phosphate acyltransferase esterifies an acyl-group to the sn-1 position of sn-glycerol 3-phosphate to form 1-acyl-sn-glycerol 3-phosphate (lysophosphatidic acid or LPA). The next three steps are localized to the endoplasmic reticulum membrane. The enzyme 1-acyl-sn-glycerol-3-phosphate acyltransferase converts LPA into phosphatidic acid (1,2-diacyl-sn-glycerol 3-phosphate) by esterifying an acyl-group to the sn-2 position of the glycerol backbone. Next, magnesium-dependent phosphatidate phosphatase catalyzes the conversion of phosphatidic acid into diacylglycerol. Last, the enzyme diacylglycerol O-acyltransferase synthesizes triacylglycerol from diacylglycerol and a fatty acyl-CoA.

Reactions
1. NADH + Dihydroxyacetone phosphate + Hydrogen Ion => NAD + Glycerol 3-phosphate; catalyst: Glycerol-3-phosphate dehydrogenase [NAD(+)], cytoplasmic (Gpd1l)
2. Eicosanoyl-CoA + Glycerol 3-phosphate => Coenzyme A + LPA(20:0/0:0); catalyst: Glycerol-3-phosphate acyltransferase 2, mitochondrial (Gpat2)
3. Transport: LPA(20:0/0:0) [Mitochondrial Outer Membrane] => LPA(20:0/0:0) [Endoplasmic Reticulum Membrane]
4. LPA(20:0/0:0) + Tetradecanoyl-CoA => Coenzyme A + PA(20:0/14:0); catalyst: 1-acylglycerol-3-phosphate O-acyltransferase 1
5. Water + PA(20:0/14:0) => DG(20:0/14:0/0:0) + Phosphate; catalyst: Lipin 2
6. Isododecanoyl-CoA + DG(20:0/14:0/0:0) => Coenzyme A + TG(20:0/14:0/i-12:0); catalyst: Diacylglycerol O-acyltransferase (Dgat1)

Linked pathways
Glycolysis via Dihydroxyacetone phosphate

Proteins
Glycerol-3-phosphate dehydrogenase [NAD(+)] (Gpd1l, D3ZAP9); Glycerol-3-phosphate acyltransferase 2, mitochondrial (Gpat2, D3ZI76); 1-acylglycerol-3-phosphate O-acyltransferase 1; Lipin 2; Diacylglycerol O-acyltransferase 1 (Dgat1, Q9ERM3)

Metabolites
Coenzyme A; DG(20:0/14:0/0:0); Dihydroxyacetone phosphate; Eicosanoyl-CoA; Glycerol 3-phosphate; Hydrogen Ion; Isododecanoyl-CoA; LPA(20:0/0:0); NAD; NADH; PA(20:0/14:0); Phosphate; TG(20:0/14:0/i-12:0); Tetradecanoyl-CoA; Water

Pathway: De Novo Triacylglycerol Biosynthesis TG(20:0/14:0/i-12:0) (SMP0105418, PW106459)